One subsystem of ModelinRefCondition_dna5mtc (SystemsBioinformatics/cbmpy), a genome-scale metabolic model of an organism or community that the file does not name: 22 reactions.
The model file names no subsystems; reactions are grouped by the subsystem or pathway that their identifiers have in BiGG, VMH, KEGG or MetaCyc, so a group may be only a fragment of its pathway.

1. Glucokinase
   ATP + D-Glucose => ADP + H+ + D-Glucose 6-phosphate  (cytosol)

2. enolase, EC 4.2.1.11
   D-Glycerate 2-phosphate <=> H2O + Phosphoenolpyruvate  (cytosol)

3. pyruvate kinase, EC 2.7.1.40
   ADP + H+ + Phosphoenolpyruvate => ATP + Pyruvate  (cytosol)

4. pyruvate dehydrogenase, EC 1.2.1, 1.2.1.51, 1.2.4.1
   NAD+ + CoA + Pyruvate => NADH + CO2 + Acetyl-CoA  (cytosol)

5. phosphoenolpyruvate synthase, EC 2.7.9.2
   ATP + H2O + Pyruvate => 2 H+ + Phosphate + AMP + Phosphoenolpyruvate  (cytosol)

6. Pyruvate-ferredoxin oxidoreductase, EC 1.2.7.1, 1.2.7.11
   CoA + Pyruvate + 2 Oxidized ferredoxin => H+ + CO2 + Acetyl-CoA + 2 Reduced ferredoxin  (cytosol)

7. phosphoglycerate mutase, EC 5.4.2.1, 5.4.2.11, 5.4.2.12
   D-Glycerate 2-phosphate <=> 3-Phospho-D-glycerate  (cytosol)

8. phosphoglycerate kinase, EC 2.7.2.3
   ATP + 3-Phospho-D-glycerate <=> ADP + 3-Phospho-D-glyceroyl phosphate  (cytosol)

9. glyceraldehyde-3-phosphate dehydrogenase (NAD(P)+) (phosphorylating), EC 1.2.1.13, 1.2.1.59
   H+ + NADPH + 3-Phospho-D-glyceroyl phosphate => NADP+ + Phosphate + Glyceraldehyde 3-phosphate  (cytosol)

10. triose-phosphate isomerase, EC 5.3.1.1
   Dihydroxyacetone phosphate <=> Glyceraldehyde 3-phosphate  (cytosol)

11. fructose-bisphosphate aldolase, EC 4.1.2.13
   D-Fructose 1,6-bisphosphate <=> Glyceraldehyde 3-phosphate + Dihydroxyacetone phosphate  (cytosol)

12. Diphosphoglyceromutase, EC 5.4.2.4
   3-Phospho-D-glyceroyl phosphate <=> H+ + 2,3-Disphospho-D-glycerate  (cytosol)

13. hexokinase (D-glucose_ATP), EC 2.7.1.1, 2.7.1.2
   ATP + D-Glucose => ADP + D-Glucose 6-phosphate + H+  (cytosol)

14. Glucose-6-phosphate isomerase, EC 5.3.1.9
   D-Glucose 6-phosphate <=> D-Fructose 6-phosphate  (cytosol)

15. Phosphofructokinase, EC 2.7.1.11
   ATP + D-Fructose 6-phosphate => ADP + H+ + D-Fructose 1,6-bisphosphate  (cytosol)

16. fructose-bisphosphatase, EC 3.1.3.11
   H2O + D-Fructose 1,6-bisphosphate => Phosphate + D-Fructose 6-phosphate  (cytosol)

17. alcohol dehydrogenase (ethanol, NADP), EC 1.1.1.1, 1.1.1.184, 1.1.1.2
   NADP+ + Ethanol <=> H+ + NADPH + Acetaldehyde  (cytosol)

18. glycogen phosphorylase
   Phosphate + Glycogen => D-Glucose 1-phosphate  (cytosol)

19. glucose-1-phosphate adenylyltransferase, EC 2.7.7.27
   ATP + H+ + D-Glucose 1-phosphate => Diphosphate + ADPglucose  (cytosol)

20. glycogen synthase (ADPGlc), EC 2.4.1.21
   ADPglucose => ADP + H+ + Glycogen  (cytosol)

21. 1,4-alpha-glucan branching enzyme (glycogen -> bglycogen), EC 2.4.1.18
   Glycogen => branching glycogen  (cytosol)

22. glycogen phosphorylase, EC 2.4.1.1
   Phosphate + branching glycogen => D-Glucose 1-phosphate  (cytosol)

Subsystem: Glycolysis / Gluconeogenesis